bin1 (pavan-kumar-s/community_modelling): L-histidine degradation VI
Organism: an organism or community that the file does not name
3 reactions and 3 genes.

reaction | equation | compartment | EC | gene rule | PMID
rxn00867_c0: L-histidine ammonia-lyase (urocanate-forming) | L-Histidine → NH3 + Urocanate | cytosol | 4.3.1.3 | NODE_12_31338_32867 | -
rxn02085_c0: 4,5-Dihydro-4-oxo-5-imidazolepropanoate hydro-lyase | H2O + Urocanate → H+ + 4-Imidazolone-5-propanoate | cytosol | 4.2.1.49 | NODE_12_29653_31314 | -
rxn01642_c0: 4-imidazolone-5-propanoate amidohydrolase | H2O + H+ + 4-Imidazolone-5-propanoate → N-Formimino-L-glutamate | cytosol | 3.5.2.7 | NODE_12_26553_27767 | -